Propanoate metabolism in Mycoplasma pneumoniae 19294
Subsystem of AGORA2 Mycoplasma pneumoniae 19294, a genome-scale metabolic model of Mycoplasma pneumoniae 19294, version 2.01. It holds 4 reactions and 5 genes.
Reactions are grouped by the subsystem they have in other AGORA2 strains.

1. 2-Hydroxybutyrate:NAD+ Oxidoreductase (2HBO), EC 1.1.1.27
   2-Hydroxybutyrate + NAD+ <-> 2-Oxobutanoate + H+ + NADH  (cytoplasm)
   Genes: EXC43_RS00060 or B434_RS01455

2. 3-Oxopropanoate:NADP+ oxidoreductase (decarboxylating, CoA-acetylating) (MMSAD5)
   CoA + 3-oxopropanoate + NADP+ <-> H+ + Malonyl-CoA + NADPH  (cytoplasm)

3. Phosphate acetyltransferase (PTA2), EC 2.3.1.8
   phosphate + Propanoyl-CoA -> CoA + Propanoyl phosphate  (cytoplasm)
   Genes: B434_RS00075

4. Propionate kinase (PPAKr), EC 2.7.2.1
   ADP + Propanoyl phosphate <-> ATP + Propionate  (cytoplasm)
   Genes: EXC43_RS00840 or B434_RS00685